Biotin metabolism in Sutterella wadsworthensis
Subsystem of 40545.0 (lanl/friendlyNets), a genome-scale metabolic model of Sutterella wadsworthensis. It holds 6 reactions and 2 genes.
The model file names no subsystems; reactions are grouped by the subsystem or pathway that their identifiers have in BiGG, VMH, KEGG or MetaCyc, so a group may be only a fragment of its pathway.

1. Biotin:CoA ligase (AMP-forming), EC 6.2.1.11, 6.3.4.10, 6.3.4.11
   BIOT + ATP => PPi + Biotinyl-5-AMP  (cytosol)
   Genes: QQS90067.1 or QQS89554.1

2. Biotinyl-5'-AMP:apo-[carboxylase] ligase (AMP-forming), EC 6.3.4.10, 6.3.4.11, 6.3.4.15
   Biotinyl-5-AMP + Apo-[carboxylase] <=> AMP + H+ + Holo-[carboxylase]  (cytosol)
   Genes: QQS90067.1 or QQS89554.1

3. pimelyl-[acyl-carrier protein] methyl ester hydrolase, EC 3.1.1.85
   H2O + O-[S-(6-methoxycarbonylhexanoyl)pantetheine-4'-phosphoryl]-L-serine(1-) residue => Methanol + 7-Hydroxy-7-oxoheptanoyl-[acyl-carrier protein]  (cytosol)

4. RXN-11484, EC 2.3.1.47
   L-Alanine + H+ + 7-Hydroxy-7-oxoheptanoyl-[acyl-carrier protein] => CO2 + 8-Amino-7-oxononanoate + ACP  (cytosol)

5. S-Adenosyl-L-methionine:8-amino-7-oxononanoate aminotransferase, EC 2.6.1.62
   8-Amino-7-oxononanoate + S-Adenosyl-L-methionine => 7-8-Diaminononanoate + S-Adenosyl-4-methylthio-2-oxobutanoate  (cytosol)

6. 7,8-Diaminononanoate:carbon-dioxide cyclo-ligase, EC 6.3.3.3
   ATP + CO2 + 7-8-Diaminononanoate => ADP + Phosphate + 3 H+ + Dethiobiotin  (cytosol)